One subsystem of bin1 (pavan-kumar-s/community_modelling), a genome-scale metabolic model of an organism or community that the file does not name: 21 reactions and 9 genes.

reaction | equation | compartment | EC | gene rule | PMID
D-Ribose 1,5-phosphomutase | Ribose 1-phosphate <=> ribose-5-phosphate | cytosol | 5.4.2.7, 2.7.5.6 | NODE_1_293277_294629 or NODE_5_105363_106583 | -
ATP:beta-D-glucose 6-phosphotransferase | beta-D-Glucose + ATP => H+ + ADP + beta-D-Glucose 6-phosphate | cytosol | 2.7.1.1, 2.7.1.2 | NODE_1_1130575_1129706 or NODE_11_149116_148235 or NODE_3_117934_118839 | -
alpha-D-glucose 1,6-phosphomutase | Glucose-1-phosphate <=> beta-D-Glucose 6-phosphate | cytosol | 5.4.2.2, 2.7.5.1 | NODE_1_293277_294629 | -
alpha-D-Hexose 1-phosphate 1,6-phosphomutase | alpha-D-Hexose 1-phosphate <=> alpha-D-Hexose 6-phosphate | cytosol | 5.4.2.2, 2.7.5.1 | NODE_1_293277_294629 | -
1,4-alpha-D-Glucan:orthophosphate alpha-D-glucosyltransferase | Phosphate + Starch => Glucose-1-phosphate + Amylose | cytosol | 2.4.1.1 | NODE_8_214977_217373 or NODE_8_224704_226914 | -
alpha-D-Glucose 1-phosphate 1,6-phosphomutase | Glucose-1-phosphate <=> D-glucose-6-phosphate | cytosol | 5.4.2.2, 2.7.5.1 | NODE_1_293277_294629 | -
glycogen phosphorylase | Phosphate + branching glycogen <=> Glucose-1-phosphate + glycogen(n-1)branch | cytosol | 2.4.1.1 | NODE_8_214977_217373 or NODE_8_224704_226914 | -
Amylomaltase (maltotriose) | Maltose + Amylotriose <=> D-Glucose + Maltotetraose | cytosol | 2.4.1.25, 2.4.1.3 | NODE_8_226928_228961 or NODE_8_210114_211967 | -
ATP:D-glucose 6-phosphotransferase | D-Glucose + ATP => H+ + ADP + D-glucose-6-phosphate | cytosol | 2.7.1.1, 2.7.1.2 | NODE_1_1130575_1129706 or NODE_11_149116_148235 or NODE_3_117934_118839 | -
Amylomaltase (maltotetraose) | Maltose + Maltotetraose <=> D-Glucose + Maltopentaose | cytosol | 2.4.1.25, 2.4.1.3 | NODE_8_226928_228961 or NODE_8_210114_211967 | -
Amylomaltase (maltopentaose) | Maltose + Maltopentaose <=> D-Glucose + Maltohexaose | cytosol | 2.4.1.25, 2.4.1.3 | NODE_8_226928_228961 or NODE_8_210114_211967 | -
Amylomaltase (maltohexaose) | Maltose + Maltohexaose <=> D-Glucose + Maltoheptaose | cytosol | 2.4.1.25, 2.4.1.3 | NODE_8_226928_228961 or NODE_8_210114_211967 | -
D-Ribose 1,5-phosphomutase | Ribose 1-phosphate <=> alpha-D-Ribose 5-phosphate | cytosol | 5.4.2.7, 2.7.5.6 | NODE_1_293277_294629 or NODE_5_105363_106583 | -
ATP:alpha-D-glucose 6-phosphotransferase | ATP + ALPHA-D-GLUCOSE => H+ + ADP + 6-O-phosphonato-alpha-D-glucopyranose | cytosol | 2.7.1.1, 2.7.1.2 | NODE_1_1130575_1129706 or NODE_11_149116_148235 or NODE_3_117934_118839 | -
R06185 | Phosphate + Dextrin => Glucose-1-phosphate + Amylose | cytosol | 2.4.1.1 | NODE_8_214977_217373 or NODE_8_224704_226914 | -
gamma-amylase (exo, acting on n=27 starch) | 26 H2O + starch (n=27, 3xalpha1-6, 23xalpha1-4)-e0 => 27 D-Glucose | extracellular space | 3.2.1.3 | - | -
gamma-amylase (exo, acting on maltotridecaose) | 12 H2O + Maltotridecaose-e0 => 13 D-Glucose | extracellular space | 3.2.1.3 | - | -
gamma-amylase (exo, acting on Maltoundecaose) | 10 H2O + Maltoundecaose-e0 => 11 D-Glucose | extracellular space | 3.2.1.3 | - | -
gamma-amylase (exo, acting on Maltooctaose) | 7 H2O + Maltooctaose-e0 => 8 D-Glucose | extracellular space | 3.2.1.3 | - | -
gamma-amylase (exo, acting on Maltohexaose) | 5 H2O + Maltohexaose-e0 => 6 D-Glucose | extracellular space | 3.2.1.3 | - | -
gamma-amylase (exo, acting on n=19 starch) | 18 H2O + starch (n=19, 3xalpha1-6, 15xalpha1-4)-e0 => 19 D-Glucose | extracellular space | 3.2.1.3 | - | -

Subsystem: glycogen degradation II